Pathway: Flagellar assembly - Vreelandella neptunia MSP3
KEGG pathway half02040
Organism: Vreelandella neptunia MSP3 (Prokaryotes > Bacteria > other Gammaproteobacteria > Vreelandella)
Derived from the reference map by orthology, which does not show that the pathway is active here.
Only part of this genome's gene assignments is listed here.
Class: Cellular Processes > Cell motility

Genes
- flgA (QEN58_00235): flagellar basal body P-ring formation protein FlgA [K02386]
- flgB (QEN58_00240): flagellar basal-body rod protein FlgB [K02387]
- flgC (QEN58_00245): flagellar basal-body rod protein FlgC [K02388]
- flgE (QEN58_00255): flagellar hook protein FlgE [K02390]
- flgF (QEN58_00260): flagellar basal-body rod protein FlgF [K02391]
- flgG (QEN58_00265): flagellar basal-body rod protein FlgG [K02392]
- QEN58_00275: flagellar basal body P-ring protein FlgI [K02394]
- flgJ (QEN58_00280): peptidoglycan hydrolase FlgJ [K02395]
- flgK (QEN58_00285): flagellar hook-associated protein 1 [K02396]
- flgL (QEN58_00290): flagellar hook-associated protein 3 FlgL [K02397]
- flgM (QEN58_00230): negative regulator of flagellin synthesis FlgM [K02398]
- flhA (QEN58_00465): flagellar biosynthesis protein FlhA [K02400]
- flhB (QEN58_00460): flagellar biosynthesis protein FlhB [K02401]
- flhC (QEN58_00400): flagellar transcriptional activator FlhC [K02402]
- flhD (QEN58_00395): flagellar transcriptional activator FlhD [K02403]
- QEN58_16440: flagellin [K02406]
- fliD (QEN58_16445): flagellar hook-associated protein 2 [K02407]
- fliD (QEN58_16450): flagellar hook-associated protein 2 [K02407]
- fliE (QEN58_00360): flagellar hook-basal body complex protein FliE [K02408]
- fliF (QEN58_00355): flagellar M-ring protein FliF [K02409]
- fliG (QEN58_00350): flagellar motor switch protein FliG [K02410]
- fliI (QEN58_00340): flagellum-specific ATP synthase [K02412; EC 7.4.2.8]
- fliJ (QEN58_00335): flagellar protein FliJ [K02413]
- fliL (QEN58_00325): flagellar protein FliL [K02415]
- fliM (QEN58_00320): flagellar motor switch protein FliM [K02416]
- fliN (QEN58_00315): flagellar motor switch protein FliN [K02417]
- fliO (QEN58_00310): flagellar protein FliO/FliZ [K02418]
- fliP (QEN58_00305): flagellar biosynthesis protein FliP [K02419]
- fliQ (QEN58_00300): flagellar biosynthesis protein FliQ [K02420]
- fliR (QEN58_00295): flagellar biosynthesis protein FliR [K02421]
- fliS (QEN58_00375): flagellar secretion chaperone FliS [K02422]
- fliT (QEN58_00380): flagellar protein FliT [K02423]
- rpoD (QEN58_14450): RNA polymerase primary sigma factor [K03086]
- QEN58_07160: RNA polymerase factor sigma-54 [K03092]
